consensus_com (YunliEricHsieh/IMIC): Reactions with no subsystem (part 133 of 167)
Organism: an organism or community that the file does not name
47517 reactions and 12005 genes.

- H2O + MNXM1104661 => MNXM1104711 in the cytosol_8. MNXR153439_c8_r, encoded by HLX50_09930 or HLX50_22870.
- MNXM1104711 => H2O + MNXM1104661 in the cytosol_8. MNXR153439_c8, encoded by HLX50_09930 or HLX50_22870.
- MNXM1104661 + MNXM1105762 => MNXM1 + MNXM1104435 + MNXM1105937 in the cytosol_8. MNXR192389_c8_r, encoded by HLX50_08110.
- MNXM735438 + MNXM1104435 => MNXM1104661 + MNXM732620 in the cytosol_8. MNXR152834_c8, no gene assigned.
- 2 MNXM1 + MNXM732620 + 2 MNXM731962 => 2 H2O + 2 MNXM731953 in the cytosol_8. MNXR151655_c8, encoded by HLX50_21375.
- MNXM731835 + 2 MNXM731953 => 2 MNXM1 + MNXM23 + 2 MNXM731962 in the cytosol_8. MNXR151783_c8, encoded by HLX50_18555 or HLX50_19750.
- MNXM1 + MNXM738702 + MNXM2283 => MNXM5 + MNXM2865 in the cytosol_8. MNXR108526_c8, encoded by HLX50_09540 or HLX50_09810.
- MNXM5 + MNXM2865 => MNXM1 + MNXM738702 + MNXM2283 in the cytosol_8. MNXR108526_c8_r, encoded by HLX50_09540 or HLX50_09810.
- MNXM1 + MNXM741173 + MNXM1105116 => H2O + MNXM13 + MNXM1104882 in the cytosol_8. MNXR105362_c8, encoded by HLX50_21825.
- H2O + MNXM1104882 => MNXM741173 + MNXM4482 in the cytosol_8. MNXR108560_c8_r, encoded by HLX50_21825.
- MNXM741173 + MNXM4482 => H2O + MNXM1104882 in the cytosol_8. MNXR108560_c8, encoded by HLX50_21825.
- MNXM741173 + MNXM1514 => MNXM759 + MNXM20 in the cytosol_8. MNXR102169_c8, encoded by HLX50_07960.
- MNXM20 + MNXM728337 => MNXM741173 + MNXM1103447 in the cytosol_8. MNXR190730_c8, encoded by HLX50_01105.
- MNXM741173 + MNXM1103447 => MNXM20 + MNXM728337 in the cytosol_8. MNXR190730_c8_r, encoded by HLX50_01105.
- MNXM20 + MNXM729177 => MNXM741173 + MNXM1563 in the cytosol_8. MNXR104301_c8, encoded by HLX50_19220 or HLX50_20155 or HLX50_21180.
- MNXM741173 + MNXM541 => MNXM20 + MNXM1094062 in the cytosol_8. MNXR162393_c8, encoded by HLX50_07960.
- H2O + MNXM1094062 => MNXM9 + MNXM737787 in the cytosol_8. MNXR162386_c8, encoded by HLX50_18355 or HLX50_19660 or HLX50_20500 or (HLX50_04075 and HLX50_08670 and HLX50_13415).
- MNXM737787 + MNXM4507 => MNXM1 + MNXM1103302 + MNXM7659 in the cytosol_8. MNXR103266_c8, encoded by HLX50_12200.
- MNXM1103302 + MNXM11358 => MNXM66 + MNXM8377 in the cytosol_8. MNXR136256_c8_r, encoded by HLX50_22010.
- MNXM1 + MNXM66 + MNXM1469 => MNXM91053 + MNXM740696 in the cytosol_8. MNXR135826_c8, encoded by HLX50_19505.
- MNXM3 + MNXM314 + MNXM740696 => MNXM1 + MNXM11 + MNXM728294 + MNXM728548 in the cytosol_8. MNXR151221_c8, encoded by HLX50_12585.
- 2 MNXM1 + 2 MNXM738702 + MNXM735438 + MNXM1182 => H2O + 2 MNXM5 + MNXM732203 in the cytosol_8. MNXR108579_c8, encoded by HLX50_24075.
- H2O + MNXM5 + MNXM4183 => 2 MNXM1 + MNXM738702 + MNXM3287 in the cytosol_8. MNXR105380_c8, encoded by HLX50_05355 or HLX50_09775 or HLX50_10420 or HLX50_18945 or HLX50_19225.
- MNXM1 + MNXM3 + MNXM1137660 => MNXM40333 + MNXM4296 in the cytosol_8. MNXR108581_c8, encoded by HLX50_09790.
- MNXM40333 + MNXM741334 => H2O + MNXM735047 + MNXM729079 in the cytosol_8. MNXR146317_c8, encoded by HLX50_23685 and HLX50_18610.
- H2O + MNXM738804 + MNXM729079 => MNXM741334 + MNXM1106044 in the cytosol_8. MNXR145593_c8, encoded by HLX50_10440 and HLX50_11395.
- MNXM741334 + MNXM1106044 => H2O + MNXM729076 + MNXM738804 in the cytosol_8. MNXR145591_c8, encoded by HLX50_11395.
- H2O + MNXM3 + MNXM738804 => MNXM11 + MNXM9 + MNXM1102072 in the cytosol_8. MNXR188373_c8, encoded by HLX50_22880.
- MNXM1102072 + MNXM414 => MNXM1 + MNXM1102167 + MNXM2152 in the cytosol_8. MNXR110922_c8, encoded by HLX50_04270 or HLX50_22380.
- MNXM1 + MNXM738702 + MNXM4534 => MNXM5 + MNXM2944 in the cytosol_8. MNXR111074_c8, encoded by HLX50_09540 or HLX50_09810.
- MNXM5 + MNXM2944 => MNXM1 + MNXM738702 + MNXM4534 in the cytosol_8. MNXR111074_c8_r, encoded by HLX50_09540 or HLX50_09810.
- MNXM1 + MNXM1104535 + MNXM1105937 => MNXM1105762 + MNXM1104459 in the cytosol_8. MNXR192635_c8, encoded by HLX50_02015 or HLX50_07825 or HLX50_08110 or HLX50_14995 or HLX50_23655.
- MNXM3 + MNXM60 + MNXM1104459 => MNXM1 + MNXM9 + MNXM40333 + MNXM1137668 in the cytosol_8. MNXR195395_c8, encoded by HLX50_06030.
- H2O + MNXM1137668 => MNXM1104235 in the cytosol_8. MNXR195397_c8_r, encoded by HLX50_20835.
- MNXM1104235 => H2O + MNXM1137668 in the cytosol_8. MNXR195397_c8, encoded by HLX50_20835.
- MNXM1 + MNXM738702 + MNXM735438 + MNXM733481 => H2O + MNXM5 + MNXM727308 in the cytosol_8. MNXR148671_c8, encoded by HLX50_11870.
- H2O + MNXM5 + MNXM730543 => 2 MNXM1 + MNXM738702 + MNXM730643 in the cytosol_8. MNXR94929_c8, encoded by HLX50_05355 or HLX50_09775 or HLX50_10420 or HLX50_18945 or HLX50_19225.
- 2 MNXM1 + H2O + MNXM1015 => MNXM729302 + MNXM13 + MNXM9987 in the cytosol_8. MNXR132730_c8, encoded by HLX50_09170.
- MNXM729302 + MNXM159 + MNXM1093360 => H2O + MNXM1676 in the cytosol_8. MNXR109104_c8_r, encoded by HLX50_02140 or HLX50_04245 or HLX50_08315.
- H2O + MNXM1676 => MNXM729302 + MNXM159 + MNXM1093360 in the cytosol_8. MNXR109104_c8, encoded by HLX50_02140 or HLX50_04245 or HLX50_08315.
- MNXM159 + MNXM148281 => MNXM726902 + MNXM256 in the cytosol_8. MNXR105294_c8, encoded by HLX50_20740 and HLX50_20745.
- MNXM726902 + MNXM256 => MNXM159 + MNXM1705 in the cytosol_8. MNXR151559_c8_r, encoded by HLX50_12185 or HLX50_20740 and HLX50_12190.
- MNXM729302 + MNXM159 + MNXM732923 => H2O + MNXM731932 in the cytosol_8. MNXR104315_c8_r, encoded by HLX50_02140 or HLX50_04245 or HLX50_08315.
- H2O + MNXM731932 => MNXM729302 + MNXM159 + MNXM732923 in the cytosol_8. MNXR104315_c8, encoded by HLX50_02140 or HLX50_04245 or HLX50_08315.
- MNXM729302 + MNXM1105732 => MNXM1 + 2 H2O + MNXM5613 in the cytosol_8. MNXR145814_c8_r, encoded by HLX50_08055.
- 4 MNXM1 + MNXM726770 => 4 MNXM13 + MNXM1322 in the cytosol_8. MNXR146717_c8, encoded by HLX50_07510.
- MNXM1 + MNXM2588 => MNXM13 + MNXM2328 in the cytosol_8. MNXR109366_c8, encoded by HLX50_12235.
- 3 MNXM1 + MNXM729938 => MNXM727804 in the cytosol_8. MNXR151732_c8, encoded by HLX50_11275.
- 2 H2O + 2 MNXM3 + 2 MNXM37 + MNXM727804 => 2 MNXM1 + 2 MNXM9 + 2 MNXM40333 + 2 MNXM741173 + MNXM726058 in the cytosol_8. MNXR109402_c8, encoded by HLX50_03005 or HLX50_05055.
- MNXM1 + MNXM738702 + MNXM740100 => MNXM5 + MNXM376 in the cytosol_8. MNXR109419_c8, encoded by HLX50_22555.
- MNXM5 + MNXM1202 => MNXM1 + MNXM738702 + MNXM1105131 in the cytosol_8. MNXR188296_c8, encoded by HLX50_12195.
- MNXM1 + MNXM738702 + MNXM1105131 => MNXM5 + MNXM1202 in the cytosol_8. MNXR188296_c8_r, encoded by HLX50_12195.
- MNXM1202 => H2O + MNXM94056 in the cytosol_8. MNXR97360_c8, encoded by HLX50_21060 or HLX50_22345.
- MNXM5 + MNXM1202 => MNXM1 + MNXM738702 + MNXM726902 in the cytosol_8. MNXR145320_c8_r, encoded by HLX50_12195.
- MNXM1 + H2O + MNXM1545 => MNXM729302 + MNXM13 + MNXM117 in the cytosol_8. MNXR134580_c8, encoded by HLX50_02435 or HLX50_07695.
- MNXM3 + MNXM60 + MNXM117 => MNXM1 + MNXM9 + MNXM40333 + MNXM1122 in the cytosol_8. MNXR105149_c8, encoded by HLX50_06030 and HLX50_12375.
- 2 MNXM1 + MNXM738702 + MNXM1105928 => MNXM5 + MNXM1107623 in the cytosol_8. MNXR192655_c8, encoded by HLX50_21380.
- MNXM234 + MNXM1107623 + MNXM1102150 => MNXM1 + MNXM1103936 + MNXM257 + MNXM1105928 in the cytosol_8. MNXR191201_c8, encoded by HLX50_21030.
- MNXM1103936 + MNXM740461 => MNXM729302 + MNXM1102150 + MNXM731218 in the cytosol_8. MNXR144590_c8, encoded by HLX50_22475.
- MNXM8 + MNXM1102150 => MNXM10 + MNXM511 in the cytosol_8. MNXR188458_c8, encoded by HLX50_18670.
- MNXM1 + MNXM10 + MNXM728720 => MNXM8 + MNXM162484 in the cytosol_8. MNXR135785_c8, encoded by HLX50_04290.
- MNXM1 + MNXM162484 + MNXM734212 => MNXM740696 + MNXM737491 in the cytosol_8. MNXR135728_c8, encoded by HLX50_07270.
- H2O + MNXM737491 => MNXM1 + MNXM236 + MNXM5481 in the cytosol_8. MNXR146077_c8, encoded by HLX50_06685.
- MNXM1 + MNXM738702 + MNXM727079 => H2O + MNXM5 + MNXM734430 in the cytosol_8. MNXR110325_c8, encoded by HLX50_10095.
- H2O + MNXM5 + MNXM831 => 2 MNXM1 + MNXM738702 + MNXM2800 in the cytosol_8. MNXR109317_c8, encoded by HLX50_05355 or HLX50_09775 or HLX50_10420 or HLX50_18945 or HLX50_19225.
- MNXM1 + MNXM738702 + MNXM3639 => H2O + MNXM5 + MNXM114386 in the cytosol_8. MNXR110326_c8, encoded by HLX50_10095.
- MNXM5 + MNXM1994 => MNXM1 + MNXM738702 + MNXM831 in the cytosol_8. MNXR109407_c8, encoded by HLX50_09540 or HLX50_09810.
- MNXM1 + MNXM738702 + MNXM3506 => MNXM5 + MNXM735225 in the cytosol_8. MNXR110357_c8, encoded by HLX50_09540 or HLX50_09810.
- H2O + MNXM5 + MNXM4077 => 2 MNXM1 + MNXM738702 + MNXM3331 in the cytosol_8. MNXR109459_c8, encoded by HLX50_05355 or HLX50_07855 or HLX50_09775 or HLX50_10420 or HLX50_18945 or HLX50_19225.
- MNXM1 + MNXM738702 + MNXM4498 => MNXM5 + MNXM739671 in the cytosol_8. MNXR141366_c8, encoded by HLX50_09540 or HLX50_09810.
- H2O + MNXM5 + MNXM6361 => 2 MNXM1 + MNXM738702 + MNXM6362 in the cytosol_8. MNXR109745_c8, encoded by HLX50_05355 or HLX50_07855 or HLX50_09775 or HLX50_10420 or HLX50_18945 or HLX50_19225.
- MNXM1 + MNXM738702 + MNXM2221 => H2O + MNXM5 + MNXM740627 in the cytosol_8. MNXR110394_c8, encoded by HLX50_10095.
- H2O + MNXM5 + MNXM4040 => 2 MNXM1 + MNXM738702 + MNXM4661 in the cytosol_8. MNXR109746_c8, encoded by HLX50_05355 or HLX50_07855 or HLX50_09775 or HLX50_10420 or HLX50_18945 or HLX50_19225.
- MNXM1 + MNXM20 + MNXM799 => MNXM23 + MNXM13 + MNXM727528 in the cytosol_8. MNXR151576_c8, encoded by HLX50_12185 or HLX50_20740.
- MNXM1 + MNXM738702 + MNXM606 => H2O + MNXM5 + MNXM132 in the cytosol_8. MNXR97525_c8, encoded by HLX50_10900.
- MNXM132 => MNXM83 in the cytosol_8. MNXR100796_c8_r, no gene assigned.
- MNXM83 => MNXM132 in the cytosol_8. MNXR100796_c8, no gene assigned.
- 7 MNXM83 + MNXM1102546 => 7 MNXM1 + 7 MNXM11 + MNXM1137674 in the cytosol_8. MNXR195401_c8, encoded by HLX50_20120.
- H2O + MNXM1137674 => 2 MNXM1 + MNXM9 + MNXM733032 in the cytosol_8. MNXR195399_c8, encoded by HLX50_02955.
- MNXM1 + MNXM731940 + MNXM727677 => MNXM13 + MNXM727386 + MNXM740696 in the cytosol_8. MNXR145327_c8, encoded by HLX50_01035 or HLX50_03260 or HLX50_03455 or HLX50_14990 or HLX50_20295 or HLX50_22670 or HLX50_09545 or HLX50_10095 or HLX50_22520.
- MNXM1 + MNXM738702 + MNXM727386 => MNXM5 + MNXM728726 in the cytosol_8. MNXR152672_c8_r, encoded by HLX50_01035 or HLX50_03260 or HLX50_03455 or HLX50_14990 or HLX50_20295 or HLX50_22670 or HLX50_10105.
- H2O + MNXM5 + MNXM858 => 2 MNXM1 + MNXM738702 + MNXM573 in the cytosol_8. MNXR109771_c8, encoded by HLX50_07855.
- MNXM1 + MNXM738702 + MNXM728724 => MNXM5 + MNXM728548 in the cytosol_8. MNXR149087_c8, encoded by HLX50_01035 or HLX50_03260 or HLX50_03455 or HLX50_14990 or HLX50_20295 or HLX50_22670 or HLX50_04290.
- MNXM5 + 2 MNXM726899 => MNXM1 + MNXM738702 + MNXM732149 in the cytosol_8. MNXR149288_c8, encoded by HLX50_09600.
- MNXM1 + MNXM738702 + MNXM728591 => MNXM5 + MNXM728540 in the cytosol_8. MNXR149069_c8, encoded by HLX50_01035 or HLX50_03260 or HLX50_03455 or HLX50_14990 or HLX50_20295 or HLX50_22670 or HLX50_04290.
- MNXM5 + MNXM726277 => MNXM1 + MNXM738702 + MNXM741595 in the cytosol_8. MNXR110840_c8, encoded by HLX50_21315.
- MNXM1 + MNXM738702 + MNXM728706 => MNXM5 + MNXM728734 in the cytosol_8. MNXR148728_c8, encoded by HLX50_04290.
- MNXM5 + MNXM733956 => MNXM1 + MNXM738702 + MNXM733586 in the cytosol_8. MNXR153351_c8, encoded by HLX50_03500.
- MNXM1 + MNXM738702 + MNXM728711 => MNXM5 + MNXM728536 in the cytosol_8. MNXR149094_c8, encoded by HLX50_01035 or HLX50_03260 or HLX50_03455 or HLX50_14990 or HLX50_20295 or HLX50_22670 or HLX50_04290.
- H2O + MNXM5 + MNXM2283 => 2 MNXM1 + MNXM738702 + MNXM726760 in the cytosol_8. MNXR111077_c8, encoded by HLX50_07855.
- MNXM1 + MNXM738702 + MNXM728708 => MNXM5 + MNXM726235 in the cytosol_8. MNXR148949_c8, encoded by HLX50_01035 or HLX50_03260 or HLX50_03455 or HLX50_14990 or HLX50_20295 or HLX50_22670 or HLX50_04290.
- MNXM5 + MNXM733097 => MNXM1 + MNXM738702 + MNXM728603 in the cytosol_8. MNXR152666_c8, encoded by HLX50_01035 or HLX50_03260 or HLX50_03455 or HLX50_14990 or HLX50_20295 or HLX50_22670 or HLX50_10105.
- MNXM1 + MNXM738702 + MNXM733433 => MNXM5 + MNXM728618 in the cytosol_8. MNXR149077_c8, encoded by HLX50_01035 or HLX50_03260 or HLX50_03455 or HLX50_14990 or HLX50_20295 or HLX50_22670 or HLX50_04290.
- MNXM5 + MNXM733050 => MNXM1 + MNXM738702 + MNXM728607 in the cytosol_8. MNXR152676_c8, encoded by HLX50_01035 or HLX50_03260 or HLX50_03455 or HLX50_14990 or HLX50_20295 or HLX50_22670 or HLX50_10105.
- MNXM1 + MNXM738702 + MNXM728716 => MNXM5 + MNXM728621 in the cytosol_8. MNXR149059_c8, encoded by HLX50_01035 or HLX50_03260 or HLX50_03455 or HLX50_14990 or HLX50_20295 or HLX50_22670 or HLX50_04290.
- MNXM5 + MNXM728726 => MNXM1 + MNXM738702 + MNXM727386 in the cytosol_8. MNXR152672_c8, encoded by HLX50_01035 or HLX50_03260 or HLX50_03455 or HLX50_14990 or HLX50_20295 or HLX50_22670 or HLX50_10105.
- 2 MNXM1 + MNXM107 + MNXM734754 => H2O + MNXM1107903 + MNXM731170 in the cytosol_8. MNXR135075_c8, encoded by HLX50_22410.
- MNXM738702 + 2 MNXM735438 + 2 MNXM1107903 => MNXM1 + MNXM5 + 2 MNXM732398 in the cytosol_8. MNXR192004_c8, encoded by HLX50_03500.
- MNXM1 + MNXM5 + 2 MNXM169 => MNXM738702 + 2 MNXM178 in the cytosol_8. MNXR99642_c8, encoded by HLX50_11755.
- MNXM738702 + MNXM1168 => H2O + MNXM5 + MNXM606 in the cytosol_8. MNXR101451_c8, no gene assigned.
- MNXM5 + MNXM733306 => MNXM1 + MNXM738702 + MNXM728599 in the cytosol_8. MNXR152659_c8, encoded by HLX50_01035 or HLX50_03260 or HLX50_03455 or HLX50_14990 or HLX50_20295 or HLX50_22670 or HLX50_10105.
- MNXM1 + MNXM738702 + MNXM162559 => MNXM5 + MNXM729096 in the cytosol_8. MNXR147292_c8, encoded by HLX50_04290.
- MNXM5 + MNXM725897 => MNXM1 + MNXM738702 + MNXM728611 in the cytosol_8. MNXR152680_c8, encoded by HLX50_01035 or HLX50_03260 or HLX50_03455 or HLX50_14990 or HLX50_20295 or HLX50_22670 or HLX50_10105.
- MNXM1 + MNXM282 + MNXM741393 => MNXM729066 + MNXM38125 in the cytosol_8. MNXR147394_c8, encoded by HLX50_21825.
- MNXM729066 + MNXM38125 => MNXM1 + MNXM282 + MNXM741393 in the cytosol_8. MNXR147394_c8_r, encoded by HLX50_21825.
- MNXM1 + MNXM8 + 2 MNXM739110 => MNXM10 + 2 MNXM739058 in the cytosol_8. MNXR146313_c8, encoded by HLX50_06455.
- MNXM1 + MNXM10 + MNXM8176 => MNXM8 + MNXM8175 in the cytosol_8. MNXR134936_c8, encoded by HLX50_04290.
- MNXM8 + MNXM1091773 => MNXM1 + MNXM10 + MNXM1091869 in the cytosol_8. MNXR158020_c8, encoded by HLX50_22870.
- 2 MNXM1 + MNXM10 + MNXM733010 => MNXM8 + H2O + MNXM2687 in the cytosol_8. MNXR95015_c8_r, no gene assigned.
- MNXM8 + MNXM1091835 => MNXM1 + MNXM10 + MNXM1091910 in the cytosol_8. MNXR158021_c8, encoded by HLX50_22870.
- MNXM727276 + MNXM1091910 => MNXM1104266 + MNXM1093136 in the cytosol_8. MNXR159068_c8, encoded by HLX50_12035.
- MNXM1104266 + MNXM1106160 => MNXM727276 + MNXM1104572 in the cytosol_8. MNXR190507_c8_r, encoded by HLX50_12035.
- MNXM3 + MNXM236 + MNXM727276 => MNXM11 + MNXM728294 + MNXM1104352 in the cytosol_8. MNXR190231_c8, encoded by HLX50_20295.
- 2 MNXM1 + MNXM735438 + MNXM1104352 + 2 MNXM726619 => 2 H2O + MNXM1105956 + 2 MNXM726600 in the cytosol_8. MNXR153221_c8, encoded by HLX50_10260.
- MNXM1105956 => MNXM1104783 in the cytosol_8. MNXR135910_c8, encoded by HLX50_09930 or HLX50_22870.
- MNXM1104783 => MNXM1105956 in the cytosol_8. MNXR135910_c8_r, encoded by HLX50_09930 or HLX50_22870.
- H2O + MNXM1105956 => MNXM1 + MNXM1107708 + MNXM727276 in the cytosol_8. MNXR180668_c8, encoded by HLX50_06460.
- MNXM3 + MNXM1107708 + MNXM727276 => MNXM11 + MNXM728294 + MNXM1105956 in the cytosol_8. MNXR151340_c8, encoded by HLX50_14990 or HLX50_20295.
- MNXM1 + H2O + MNXM115 => MNXM218 + MNXM1107828 in the cytosol_8. MNXR191235_c8, encoded by HLX50_03305.
- MNXM90 + MNXM1107828 => H2O + MNXM1107699 in the cytosol_8. MNXR145916_c8_r, encoded by HLX50_03305.
- H2O + MNXM1107699 => MNXM90 + MNXM1107828 in the cytosol_8. MNXR145916_c8, encoded by HLX50_03305.
- MNXM735438 + 2 MNXM90 => 2 H2O + 2 MNXM457 in the cytosol_8. MNXR132746_c8, encoded by HLX50_09770 or HLX50_23190.
- H2O + MNXM735438 + MNXM457 => MNXM1 + MNXM732620 + MNXM289 in the cytosol_8. MNXR111779_c8, encoded by HLX50_09770 or HLX50_23190.
- MNXM1 + MNXM1108037 => MNXM13 + MNXM115 in the cytosol_8. MNXR192021_c8, encoded by HLX50_20470.
- MNXM1 + H2O + MNXM726964 => MNXM729302 + MNXM23 + MNXM96537 in the cytosol_8. MNXR147928_c8, encoded by HLX50_02140 or HLX50_04245 or HLX50_07185 or HLX50_08315 or HLX50_16200.
- MNXM729302 + MNXM331 => MNXM1 + 2 H2O + MNXM6272 in the cytosol_8. MNXR173257_c8_r, encoded by HLX50_08055.
- MNXM1 + H2O + MNXM726955 => MNXM729302 + MNXM23 + MNXM161585 in the cytosol_8. MNXR148215_c8, encoded by HLX50_02140 or HLX50_04245 or HLX50_07185 or HLX50_08315 or HLX50_16200.
- MNXM729302 + MNXM1105731 => MNXM1 + 2 H2O + MNXM5613 in the cytosol_8. MNXR173339_c8_r, encoded by HLX50_08055.
- MNXM1 + MNXM738702 + MNXM731037 => MNXM5 + MNXM1453 + MNXM90886 in the cytosol_8. MNXR145079_c8, encoded by HLX50_00735.
- MNXM5 + MNXM728567 => MNXM1 + MNXM738702 + MNXM728615 in the cytosol_8. MNXR152663_c8, encoded by HLX50_01035 or HLX50_03260 or HLX50_03455 or HLX50_14990 or HLX50_20295 or HLX50_22670 or HLX50_10105.
- MNXM1 + MNXM741393 + MNXM735848 => MNXM729066 + MNXM2091 in the cytosol_8. MNXR148574_c8, encoded by HLX50_21825.
- MNXM729066 + MNXM2091 => MNXM1 + MNXM741393 + MNXM735848 in the cytosol_8. MNXR148574_c8_r, encoded by HLX50_21825.
- MNXM1 + MNXM741393 + MNXM2429 => MNXM729066 + MNXM737599 in the cytosol_8. MNXR149041_c8, encoded by HLX50_21825.
- MNXM729066 + MNXM737599 => MNXM1 + MNXM741393 + MNXM2429 in the cytosol_8. MNXR149041_c8_r, encoded by HLX50_21825.
- MNXM1 + MNXM733503 + MNXM2228 => MNXM162270 + MNXM737233 in the cytosol_8. MNXR149254_c8, encoded by HLX50_24845.
- MNXM1 + MNXM738702 + MNXM735438 + MNXM2787 => H2O + MNXM5 + MNXM4499 in the cytosol_8. MNXR149638_c8, encoded by HLX50_11870.
- H2O + MNXM5 + MNXM2483 => 2 MNXM1 + MNXM738702 + MNXM737 in the cytosol_8. MNXR111261_c8, encoded by HLX50_07855.
- MNXM1 + H2O + MNXM728258 => MNXM218 + MNXM728924 in the cytosol_8. MNXR111042_c8, encoded by HLX50_03305.
- MNXM1 + MNXM1105928 + MNXM726677 => MNXM1107623 + MNXM764 in the cytosol_8. MNXR192625_c8, encoded by HLX50_18555.
- MNXM735438 + MNXM1107623 => MNXM1 + MNXM258 + MNXM1531 + MNXM1100704 in the cytosol_8. MNXR122473_c8, encoded by HLX50_05070 or HLX50_05070.
- MNXM1 + MNXM258 + MNXM1531 + MNXM1100704 => MNXM735438 + MNXM1107623 in the cytosol_8. MNXR122473_c8_r, encoded by HLX50_05070 or HLX50_05070.
- MNXM1107623 + MNXM101100 => MNXM9 + MNXM1100510 in the cytosol_8. MNXR114523_c8, encoded by HLX50_21155.
- MNXM9 + MNXM1100510 => MNXM1107623 + MNXM101100 in the cytosol_8. MNXR114523_c8_r, encoded by HLX50_21155.
- MNXM101100 => MNXM11919 in the cytosol_8. MNXR137709_c8_r, no gene assigned.
- MNXM11919 => MNXM101100 in the cytosol_8. MNXR137709_c8, no gene assigned.
- MNXM9 + MNXM647 => MNXM733114 + MNXM1108138 in the cytosol_8. MNXR146176_c8, encoded by HLX50_10965.
- MNXM733114 + MNXM1108138 => MNXM9 + MNXM647 in the cytosol_8. MNXR146176_c8_r, encoded by HLX50_10965.
- MNXM3 + MNXM647 => MNXM1 + MNXM40333 + MNXM736654 in the cytosol_8. MNXR153330_c8, no gene assigned.
- MNXM1 + 2 H2O + MNXM2709 => MNXM729302 + MNXM737266 in the cytosol_8. MNXR150090_c8, encoded by HLX50_08055.
- MNXM3 + MNXM727276 + MNXM737266 => 2 MNXM1 + MNXM11 + MNXM728294 + MNXM1104563 in the cytosol_8. MNXR145883_c8, encoded by HLX50_03865.
- H2O + MNXM1104563 => MNXM1 + MNXM727276 + MNXM737265 in the cytosol_8. MNXR188663_c8, no gene assigned.
- MNXM1 + MNXM738702 + MNXM6837 => MNXM5 + MNXM5389 in the cytosol_8. MNXR94943_c8, encoded by HLX50_10105.
- MNXM5389 => H2O + MNXM5959 in the cytosol_8. MNXR94878_c8, encoded by HLX50_20085 or HLX50_22525.
- MNXM1 + MNXM738702 + MNXM5959 => MNXM5 + MNXM5679 in the cytosol_8. MNXR135778_c8, encoded by HLX50_04290.
- MNXM8 + MNXM5679 => MNXM1 + MNXM10 + MNXM5959 in the cytosol_8. MNXR135777_c8_r, encoded by HLX50_04290.
- MNXM1 + MNXM10 + MNXM963 => MNXM8 + MNXM341 in the cytosol_8. MNXR107148_c8_r, encoded by HLX50_09400.
- MNXM8 + MNXM1091800 => MNXM1 + MNXM10 + MNXM1091889 in the cytosol_8. MNXR158022_c8, encoded by HLX50_22870.
- MNXM727276 + MNXM1091889 => MNXM1104266 + MNXM1094270 in the cytosol_8. MNXR159069_c8, encoded by HLX50_12035.
- MNXM1094270 => MNXM1104173 in the cytosol_8. MNXR155395_c8, no gene assigned.
- MNXM1104173 => MNXM1094270 in the cytosol_8. MNXR155395_c8_r, no gene assigned.
- H2O + MNXM1104173 => MNXM1104726 in the cytosol_8. MNXR105373_c8_r, encoded by HLX50_09930 or HLX50_22870.
- MNXM1104726 => H2O + MNXM1104173 in the cytosol_8. MNXR105373_c8, encoded by HLX50_09930 or HLX50_22870.
- MNXM1105762 + MNXM1104173 => MNXM1 + MNXM1104283 + MNXM1105937 in the cytosol_8. MNXR192391_c8_r, encoded by HLX50_08110.
- MNXM1104283 + MNXM66 => MNXM727276 + MNXM734522 in the cytosol_8. MNXR126823_c8, encoded by HLX50_19505.
- MNXM3 + MNXM727276 + MNXM739463 => MNXM11 + MNXM728294 + MNXM4868 in the cytosol_8. MNXR99170_c8, encoded by HLX50_20295.
- H2O + MNXM4868 => MNXM1 + MNXM727276 + MNXM739463 in the cytosol_8. MNXR158282_c8, encoded by HLX50_06460.
- MNXM1 + MNXM731940 + MNXM5086 => MNXM13 + MNXM740696 + MNXM6837 in the cytosol_8. MNXR135711_c8, encoded by HLX50_10095 or HLX50_22520.
- MNXM3 + MNXM402 + MNXM740696 => MNXM1 + MNXM11 + MNXM728294 + MNXM726235 in the cytosol_8. MNXR151219_c8, encoded by HLX50_12585.
- MNXM1 + MNXM738702 + MNXM5960 => MNXM5 + MNXM1469 in the cytosol_8. MNXR135780_c8, encoded by HLX50_04290.
- MNXM91053 + MNXM1469 => MNXM90512 + MNXM740696 in the cytosol_8. MNXR135725_c8, encoded by HLX50_07270.
- MNXM3 + MNXM750 + MNXM740696 => MNXM1 + MNXM11 + MNXM728294 + MNXM728540 in the cytosol_8. MNXR151314_c8, encoded by HLX50_12585.
- MNXM1 + MNXM738702 + MNXM728711 => MNXM5 + MNXM728537 in the cytosol_8. MNXR135782_c8, encoded by HLX50_04290.
- H2O + MNXM5 + MNXM518 => 2 MNXM1 + MNXM738702 + MNXM383 in the cytosol_8. MNXR95746_c8, encoded by HLX50_05355 or HLX50_09775 or HLX50_10420 or HLX50_18945 or HLX50_19225.
- MNXM1 + MNXM738702 + MNXM5961 => MNXM5 + MNXM162372 in the cytosol_8. MNXR135784_c8, encoded by HLX50_04290.
- MNXM91047 + MNXM162372 => MNXM90510 + MNXM740696 in the cytosol_8. MNXR135727_c8, encoded by HLX50_07270.
- MNXM3 + MNXM740696 + MNXM900 => 2 MNXM1 + MNXM11 + MNXM728294 + MNXM162372 in the cytosol_8. MNXR135718_c8, encoded by HLX50_05590 and HLX50_10100.
- MNXM1 + MNXM66 + MNXM162372 => MNXM91047 + MNXM740696 in the cytosol_8. MNXR135828_c8, encoded by HLX50_19505.
- H2O + MNXM740696 => 2 MNXM1 + MNXM373 + MNXM2214 in the cytosol_8. MNXR152861_c8, encoded by HLX50_11325.
- MNXM1 + MNXM738702 + MNXM5958 => MNXM5 + MNXM728703 in the cytosol_8. MNXR135788_c8, encoded by HLX50_04290.
- H2O + MNXM5 + MNXM2968 => 2 MNXM1 + MNXM738702 + MNXM5656 in the cytosol_8. MNXR111838_c8, encoded by HLX50_05355 or HLX50_09775 or HLX50_10420 or HLX50_18945 or HLX50_19225.
- MNXM1 + MNXM66 + MNXM728537 => MNXM740696 + MNXM732966 in the cytosol_8. MNXR135827_c8, encoded by HLX50_19505.
- MNXM728537 + MNXM732966 => MNXM740696 + MNXM731669 in the cytosol_8. MNXR135726_c8, encoded by HLX50_07270.
- MNXM1103718 + MNXM731669 => MNXM1 + MNXM11 + MNXM734067 in the cytosol_8. MNXR153306_c8, encoded by HLX50_20115.
- MNXM1 + MNXM66 + MNXM728703 => MNXM740696 + MNXM732146 in the cytosol_8. MNXR135830_c8, encoded by HLX50_19505.
- H2O + MNXM732146 => 2 MNXM1 + MNXM66 + MNXM65309 in the cytosol_8. MNXR135846_c8, encoded by HLX50_20050.
- MNXM1 + MNXM738702 + MNXM2178 => MNXM5 + MNXM558 in the cytosol_8. MNXR101893_c8, encoded by HLX50_22555.
- MNXM5 + MNXM738759 => MNXM1 + MNXM738702 + MNXM2593 in the cytosol_8. MNXR112467_c8, encoded by HLX50_09400.
- 2 MNXM1 + MNXM92575 => MNXM13 + MNXM162980 in the cytosol_8. MNXR135980_c8, encoded by HLX50_20470.
- 2 MNXM1 + MNXM92581 => MNXM13 + MNXM162700 in the cytosol_8. MNXR135981_c8, encoded by HLX50_20470.
- 2 MNXM1 + MNXM92580 => MNXM13 + MNXM146608 in the cytosol_8. MNXR135982_c8, encoded by HLX50_20470.
- 2 MNXM1 + MNXM734049 => MNXM32178 + MNXM13 in the cytosol_8. MNXR146145_c8, encoded by HLX50_20470.
- MNXM32178 + MNXM738204 => MNXM1 + MNXM34810 + MNXM7493 in the cytosol_8. MNXR152960_c8, encoded by HLX50_11650.
- 2 MNXM1 + MNXM92576 => MNXM13 + MNXM1945 in the cytosol_8. MNXR135983_c8, encoded by HLX50_20470.
- 2 MNXM1102072 + MNXM1945 => 3 MNXM1 + 2 MNXM1102167 + MNXM736946 in the cytosol_8. MNXR135741_c8, encoded by HLX50_21310.
- 2 MNXM1 + MNXM740002 => MNXM13 + MNXM733923 in the cytosol_8. MNXR146147_c8, encoded by HLX50_20470.
- 2 MNXM1 + MNXM92578 => MNXM13 + MNXM162770 in the cytosol_8. MNXR135984_c8, encoded by HLX50_20470.
- 2 MNXM1102072 + MNXM162770 => 3 MNXM1 + 2 MNXM1102167 + MNXM736949 in the cytosol_8. MNXR135742_c8, encoded by HLX50_21310.
- MNXM1 + MNXM735438 + MNXM1104352 => MNXM732620 + MNXM1104783 in the cytosol_8. MNXR152841_c8, no gene assigned.
- H2O + MNXM1104783 => MNXM1103315 in the cytosol_8. MNXR190956_c8_r, encoded by HLX50_09930 or HLX50_22870.
- MNXM1103315 => H2O + MNXM1104783 in the cytosol_8. MNXR190956_c8, encoded by HLX50_09930 or HLX50_22870.
- MNXM8 + MNXM1103315 => MNXM1 + MNXM10 + MNXM1104572 in the cytosol_8. MNXR188212_c8, encoded by HLX50_09930 or HLX50_22870.
- MNXM1 + MNXM10 + MNXM1106007 => MNXM8 + MNXM1093479 in the cytosol_8. MNXR152814_c8_r, encoded by HLX50_07205 or HLX50_23655.
- MNXM8 + MNXM1091806 => MNXM1 + MNXM10 + MNXM1091892 in the cytosol_8. MNXR158023_c8, encoded by HLX50_22870.
- MNXM727276 + MNXM1091892 => MNXM1104266 + MNXM1093130 in the cytosol_8. MNXR159070_c8, encoded by HLX50_12035.
- MNXM1104266 + MNXM1093064 => MNXM727276 + MNXM1092868 in the cytosol_8. MNXR157846_c8_r, encoded by HLX50_02685.
- MNXM3 + MNXM727276 + MNXM1108069 => MNXM11 + MNXM728294 + MNXM735506 in the cytosol_8. MNXR153482_c8, encoded by HLX50_20295.
- H2O + MNXM735506 => MNXM1 + MNXM727276 + MNXM1108069 in the cytosol_8. MNXR153474_c8, encoded by HLX50_06460.
- MNXM1 + 2 H2O + MNXM5613 => MNXM729302 + MNXM1105732 in the cytosol_8. MNXR145814_c8, encoded by HLX50_08055.
- MNXM1105732 + MNXM142 => H2O + MNXM1092536 in the cytosol_8. MNXR154652_c8_r, encoded by HLX50_06125.
- H2O + MNXM1092536 => MNXM1105732 + MNXM142 in the cytosol_8. MNXR154652_c8, encoded by HLX50_06125.
- MNXM29 + MNXM1105732 => H2O + MNXM1092540 in the cytosol_8. MNXR154654_c8_r, encoded by HLX50_06125.
- H2O + MNXM1092540 => MNXM29 + MNXM1105732 in the cytosol_8. MNXR154654_c8, encoded by HLX50_06125.
- MNXM741173 + MNXM1105732 => H2O + MNXM8263 in the cytosol_8. MNXR137143_c8_r, encoded by HLX50_06125.
- H2O + MNXM8263 => MNXM741173 + MNXM1105732 in the cytosol_8. MNXR137143_c8, encoded by HLX50_06125.
- MNXM1105732 + MNXM1106762 => H2O + MNXM1092539 in the cytosol_8. MNXR154655_c8_r, encoded by HLX50_06125.
- H2O + MNXM1092539 => MNXM1105732 + MNXM1106762 in the cytosol_8. MNXR154655_c8, encoded by HLX50_06125.
- MNXM1105732 + MNXM1107769 => H2O + MNXM1092538 in the cytosol_8. MNXR154656_c8_r, encoded by HLX50_06125.
- H2O + MNXM1092538 => MNXM1105732 + MNXM1107769 in the cytosol_8. MNXR154656_c8, encoded by HLX50_06125.
- MNXM1105732 + MNXM1107418 => MNXM738068 in the cytosol_8. MNXR138195_c8_r, encoded by HLX50_21895.
- MNXM739518 + MNXM738068 => MNXM1 + MNXM26 + MNXM319 in the cytosol_8. MNXR152930_c8, encoded by HLX50_02140.
- MNXM1 + MNXM91692 => MNXM13 + MNXM91271 in the cytosol_8. MNXR136189_c8, encoded by HLX50_20470.
- MNXM1 + MNXM1104283 + MNXM734522 => MNXM727276 + MNXM737416 in the cytosol_8. MNXR151276_c8, encoded by HLX50_07270.
- MNXM3 + MNXM727276 + MNXM3382 => MNXM11 + MNXM728294 + MNXM733470 in the cytosol_8. MNXR157256_c8, encoded by HLX50_20295.
- H2O + MNXM733470 => MNXM1 + MNXM727276 + MNXM3382 in the cytosol_8. MNXR157244_c8, encoded by HLX50_06460.
- MNXM1 + MNXM1104352 + MNXM734212 => MNXM727276 + MNXM737491 in the cytosol_8. MNXR136209_c8, encoded by HLX50_07270.
- MNXM3 + MNXM727276 + MNXM750 => MNXM11 + MNXM728294 + MNXM1093479 in the cytosol_8. MNXR191037_c8, encoded by HLX50_20295.
- MNXM3 + MNXM402 + MNXM727276 => MNXM11 + MNXM728294 + MNXM1104435 in the cytosol_8. MNXR191000_c8, encoded by HLX50_20295.
- MNXM3 + MNXM727276 + MNXM1137663 => MNXM11 + MNXM728294 + MNXM1104535 in the cytosol_8. MNXR195420_c8, no gene assigned.
- MNXM727276 + MNXM1091884 => MNXM1104266 + MNXM1094266 in the cytosol_8. MNXR159071_c8, encoded by HLX50_12035.
- MNXM1104266 + MNXM1277 => MNXM727276 + MNXM730606 in the cytosol_8. MNXR145929_c8_r, encoded by HLX50_02750.
- MNXM727276 + MNXM1104585 => MNXM1104266 + MNXM1106156 in the cytosol_8. MNXR190496_c8, no gene assigned.
- MNXM1104266 + MNXM25 => MNXM1104774 + MNXM26 in the cytosol_8. MNXR188880_c8_r, encoded by HLX50_09710.
- MNXM1104774 + MNXM732898 => 4 MNXM1 + MNXM727276 + MNXM726805 in the cytosol_8. MNXR96324_c8_r, no gene assigned.
- MNXM1 + MNXM1106786 => MNXM13 + MNXM6673 in the cytosol_8. MNXR192681_c8, encoded by HLX50_20470.
- MNXM1 + H2O + MNXM1099 => MNXM729302 + MNXM1178 in the cytosol_8. MNXR112805_c8, encoded by HLX50_22225 or HLX50_23180.
- MNXM1 + MNXM91071 => MNXM13 + MNXM6748 in the cytosol_8. MNXR100560_c8, encoded by HLX50_20470.
- MNXM1 + MNXM738702 + MNXM727389 => MNXM5 + MNXM7517 in the cytosol_8. MNXR145766_c8, encoded by HLX50_22555.
- MNXM5 + MNXM3963 => MNXM738702 + MNXM20 + MNXM13 in the cytosol_8. MNXR173084_c8, no gene assigned.
- MNXM20 + MNXM741553 => MNXM741173 + MNXM315 in the cytosol_8. MNXR146599_c8, encoded by HLX50_19530.
- MNXM741173 + MNXM315 => MNXM20 + MNXM741553 in the cytosol_8. MNXR146599_c8_r, encoded by HLX50_19530.
- MNXM20 + MNXM118 => MNXM741173 + MNXM422 in the cytosol_8. MNXR103337_c8, encoded by HLX50_07895 or HLX50_19220.
- MNXM741173 + MNXM276 => MNXM20 + MNXM738804 in the cytosol_8. MNXR95923_c8, no gene assigned.
- MNXM20 + MNXM279 => MNXM741173 + MNXM1887 in the cytosol_8. MNXR107300_c8, encoded by HLX50_05355 or HLX50_09775 or HLX50_10420 or HLX50_18945 or HLX50_19225.
- MNXM741173 + MNXM1887 => MNXM20 + MNXM279 in the cytosol_8. MNXR107300_c8_r, encoded by HLX50_05355 or HLX50_09775 or HLX50_10420 or HLX50_18945 or HLX50_19225.
- MNXM20 + MNXM713 => MNXM741173 + MNXM594 in the cytosol_8. MNXR95161_c8, encoded by HLX50_07105 or HLX50_07185 or HLX50_07970 or HLX50_16125 or HLX50_19530 or HLX50_20155 or HLX50_22685 or HLX50_23205.
- MNXM741173 + MNXM594 => MNXM20 + MNXM713 in the cytosol_8. MNXR95161_c8_r, encoded by HLX50_07105 or HLX50_07185 or HLX50_07970 or HLX50_16125 or HLX50_19530 or HLX50_20155 or HLX50_22685 or HLX50_23205.
- MNXM20 + MNXM730546 => MNXM741173 + MNXM10318 in the cytosol_8. MNXR151806_c8, encoded by HLX50_01105 or HLX50_07105 or HLX50_07185 or HLX50_07970 or HLX50_19530 or HLX50_20155 or HLX50_22685 or HLX50_23205.
- MNXM741173 + MNXM10318 => MNXM20 + MNXM730546 in the cytosol_8. MNXR151806_c8_r, encoded by HLX50_01105 or HLX50_07105 or HLX50_07185 or HLX50_07970 or HLX50_19530 or HLX50_20155 or HLX50_22685 or HLX50_23205.
- MNXM20 + MNXM114266 => MNXM741173 + MNXM1104509 in the cytosol_8. MNXR147815_c8, encoded by HLX50_17880.
- MNXM1104266 + MNXM741173 + MNXM1104509 => MNXM1 + MNXM727276 + MNXM20 + MNXM1108090 in the cytosol_8. MNXR147813_c8_r, encoded by HLX50_17880.
- 2 MNXM1 + H2O + MNXM7058 => MNXM729302 + MNXM13 + MNXM726453 in the cytosol_8. MNXR152890_c8, encoded by HLX50_09170.
- MNXM1 + H2O + MNXM734337 => MNXM741173 + MNXM726749 in the cytosol_8. MNXR148456_c8, encoded by HLX50_21825.
- H2O + MNXM726749 => MNXM1 + MNXM29 + MNXM726965 in the cytosol_8. MNXR149049_c8, encoded by HLX50_15100 or HLX50_22625.
- 2 MNXM1 + 2 MNXM738702 + MNXM617 => 2 MNXM5 + MNXM1103936 in the cytosol_8. MNXR188902_c8, encoded by HLX50_01315 or HLX50_08790 or HLX50_21035.
- MNXM5 + MNXM1103936 => MNXM1 + MNXM738702 + MNXM281 in the cytosol_8. MNXR190914_c8_r, encoded by HLX50_01315 or HLX50_08790 or HLX50_21035.
- 12 MNXM1 + 8 MNXM738702 + 4 MNXM731940 + MNXM8756 => 4 H2O + 8 MNXM5 + 4 MNXM13 + 4 MNXM740696 + MNXM8748 in the cytosol_8. MNXR137622_c8, encoded by HLX50_10095 or HLX50_22520.
- MNXM5 + MNXM1105855 => MNXM1 + MNXM738702 + MNXM1104491 in the cytosol_8. MNXR192435_c8, encoded by HLX50_22365.
- MNXM1 + MNXM738702 + MNXM1104491 => MNXM5 + MNXM1105855 in the cytosol_8. MNXR192435_c8_r, encoded by HLX50_22365.
- MNXM1105855 => MNXM1107898 in the cytosol_8. MNXR145972_c8, encoded by HLX50_20660.
- MNXM37 + MNXM1107898 => MNXM741173 + MNXM1104065 in the cytosol_8. MNXR144996_c8, encoded by HLX50_11285 or HLX50_12825.
- H2O + MNXM1104065 => MNXM729302 + MNXM1107898 in the cytosol_8. MNXR115917_c8, encoded by HLX50_03325.
- MNXM3 + MNXM1107898 => MNXM1 + MNXM40333 + MNXM1106095 in the cytosol_8. MNXR145952_c8, encoded by HLX50_21145.
- 12 MNXM1 + 8 MNXM738702 + 4 MNXM731940 + MNXM7450 => 4 H2O + 8 MNXM5 + 4 MNXM13 + 4 MNXM740696 + MNXM8750 in the cytosol_8. MNXR137623_c8, encoded by HLX50_10095 or HLX50_22520.
- MNXM5 + MNXM162 => MNXM1 + MNXM738702 + MNXM1093495 in the cytosol_8. MNXR191205_c8, no gene assigned.
- MNXM1 + MNXM738702 + MNXM1093495 => MNXM5 + MNXM89661 in the cytosol_8. MNXR191204_c8_r, no gene assigned.
- MNXM5 + MNXM3963 => MNXM1 + MNXM738702 + MNXM1093495 in the cytosol_8. MNXR173259_c8, no gene assigned.
- MNXM1 + MNXM738702 + MNXM1093495 => MNXM5 + MNXM162 in the cytosol_8. MNXR191205_c8_r, no gene assigned.
- MNXM162 => H2O + MNXM1092518 in the cytosol_8. MNXR191428_c8, encoded by HLX50_08055.
- H2O + MNXM1092518 => MNXM1107753 in the cytosol_8. MNXR154367_c8_r, encoded by HLX50_05470 or HLX50_10060 or HLX50_19840.
- MNXM1107753 => MNXM3963 in the cytosol_8. MNXR173177_c8, encoded by HLX50_08055.
- MNXM3963 => H2O + MNXM1092518 in the cytosol_8. MNXR173260_c8, encoded by HLX50_08055.
- H2O + MNXM1092518 => MNXM162 in the cytosol_8. MNXR191428_c8_r, encoded by HLX50_08055.
- MNXM8 + MNXM162 => MNXM10 + MNXM20 + MNXM13 in the cytosol_8. MNXR115984_c8, encoded by HLX50_19545.
- MNXM1 + MNXM10 + MNXM20 => MNXM8 + MNXM733232 in the cytosol_8. MNXR152921_c8_r, encoded by HLX50_23985.
- MNXM8 + MNXM1104721 => MNXM1 + MNXM10 + MNXM1104699 in the cytosol_8. MNXR188200_c8, encoded by HLX50_22870.
- MNXM1 + MNXM10 + MNXM736417 => MNXM8 + MNXM729800 in the cytosol_8. MNXR95708_c8_r, encoded by HLX50_18905 or HLX50_21315 or HLX50_24500.
- MNXM8 + MNXM1091795 => MNXM1 + MNXM10 + MNXM1091884 in the cytosol_8. MNXR158024_c8, encoded by HLX50_22870.
- MNXM1 + MNXM10 + MNXM310 => MNXM8 + MNXM732880 in the cytosol_8. MNXR152943_c8_r, encoded by HLX50_21315.
- MNXM8 + H2O + MNXM732880 => 2 MNXM1 + MNXM10 + MNXM731835 in the cytosol_8. MNXR101018_c8, encoded by HLX50_18945 or HLX50_23930.
- MNXM1 + MNXM10 + MNXM1017 => MNXM8 + MNXM3230 in the cytosol_8. MNXR95728_c8_r, encoded by HLX50_02020 or HLX50_18905.
- MNXM8 + MNXM1091791 => MNXM1 + MNXM10 + MNXM1091880 in the cytosol_8. MNXR158025_c8, encoded by HLX50_22870.
- 2 MNXM1 + MNXM10 + MNXM737265 => MNXM8 + H2O + MNXM473 in the cytosol_8. MNXR152946_c8_r, encoded by HLX50_18945.
- MNXM8 + H2O + MNXM473 => MNXM1 + MNXM10 + MNXM737266 in the cytosol_8. MNXR152947_c8, encoded by HLX50_05355 or HLX50_09775 or HLX50_10420 or HLX50_18945 or HLX50_19225.
- MNXM1 + MNXM10 + MNXM729595 => MNXM8 + MNXM1104965 in the cytosol_8. MNXR96232_c8_r, encoded by HLX50_23800.
- MNXM8 + MNXM1091781 => MNXM1 + MNXM10 + MNXM1091873 in the cytosol_8. MNXR158027_c8, encoded by HLX50_22870.
- MNXM1 + MNXM10 + MNXM455 => MNXM8 + MNXM1107702 in the cytosol_8. MNXR192410_c8_r, encoded by HLX50_05525.
- MNXM8 + MNXM1104724 => MNXM1 + MNXM10 + MNXM1093448 in the cytosol_8. MNXR145162_c8, encoded by HLX50_22870.
- MNXM1 + MNXM10 + MNXM736417 + MNXM300 => MNXM8 + H2O + MNXM464 in the cytosol_8. MNXR155846_c8_r, encoded by HLX50_16225.
- MNXM8 + MNXM1104681 => MNXM1 + MNXM10 + MNXM1104685 in the cytosol_8. MNXR188203_c8, encoded by HLX50_22870.
- MNXM1 + MNXM10 + MNXM1108073 => MNXM8 + MNXM9 + MNXM739945 in the cytosol_8. MNXR144947_c8_r, encoded by HLX50_06370 or HLX50_19205.
- MNXM77 + MNXM739945 => MNXM1103932 in the cytosol_8. MNXR146531_c8_r, no gene assigned.
- MNXM1103932 => MNXM77 + MNXM739945 in the cytosol_8. MNXR146531_c8, no gene assigned.
- MNXM739945 + MNXM733314 => MNXM1104056 + MNXM186 in the cytosol_8. MNXR104868_c8_r, encoded by HLX50_22890.
- MNXM258 + MNXM186 => MNXM1107898 + MNXM739945 in the cytosol_8. MNXR146555_c8, encoded by HLX50_22890.
- MNXM1107898 + MNXM1101474 => MNXM1 + MNXM1106095 + MNXM1102128 in the cytosol_8. MNXR173115_c8, encoded by HLX50_21145.
- MNXM741334 + MNXM1102128 => H2O + MNXM729076 + MNXM572 in the cytosol_8. MNXR146332_c8, encoded by HLX50_06760 or HLX50_09725 or HLX50_14710 or HLX50_22845 or HLX50_23685 or (HLX50_11230 and HLX50_11860) or (HLX50_00165 and HLX50_11230 and HLX50_11860) or (HLX50_06760 and HLX50_11230 and HLX50_11860) or (HLX50_11230 and HLX50_11860 and HLX50_22725) or (HLX50_18610 and HLX50_18615 and HLX50_23685).
- H2O + MNXM572 => MNXM1 + MNXM9 + MNXM234 in the cytosol_8. MNXR101932_c8, encoded by HLX50_04930.
- 15 MNXM1 + 10 MNXM738702 + 5 MNXM731940 + MNXM8603 => 5 H2O + 10 MNXM5 + 5 MNXM13 + 5 MNXM740696 + MNXM8998 in the cytosol_8. MNXR137624_c8, encoded by HLX50_10095 or HLX50_22520.
- MNXM5 + MNXM727373 => MNXM1 + MNXM738702 + MNXM727363 in the cytosol_8. MNXR108523_c8, encoded by HLX50_07075.
- 15 MNXM1 + 10 MNXM738702 + 5 MNXM731940 + MNXM8756 => 5 H2O + 10 MNXM5 + 5 MNXM13 + 5 MNXM740696 + MNXM8752 in the cytosol_8. MNXR137626_c8, encoded by HLX50_10095 or HLX50_22520.
- MNXM5 + MNXM1105858 => MNXM1 + MNXM738702 + MNXM1104491 in the cytosol_8. MNXR192434_c8, encoded by HLX50_22365.
- 18 MNXM1 + 12 MNXM738702 + 6 MNXM731940 + MNXM8603 => 6 H2O + 12 MNXM5 + 6 MNXM13 + 6 MNXM740696 + MNXM8708 in the cytosol_8. MNXR137628_c8, encoded by HLX50_10095 or HLX50_22520.
- MNXM5 + MNXM737312 => MNXM738702 + MNXM13 + MNXM153 in the cytosol_8. MNXR146106_c8, encoded by HLX50_07975.
- MNXM1 + MNXM10 + MNXM153 => MNXM8 + MNXM988 in the cytosol_8. MNXR94842_c8_r, encoded by HLX50_11865.
- MNXM8 + MNXM1104711 => MNXM1 + MNXM10 + MNXM1104695 in the cytosol_8. MNXR188205_c8, encoded by HLX50_22870.